A KEGG organism pathway
Organism: Novosphingobium sp. P6W (Prokaryotes > Bacteria > Alphaproteobacteria > Novosphingobium)
The steps and any description are KEGG's general ones. This genome's genes are matched to them by orthology.
Only part of this genome's gene assignments is listed here.

[Reactions]
  4-Maleylacetoacetate <=> 4-Fumarylacetoacetate (R03181, EC 5.2.1.2). Catalysed by maleylacetoacetate isomerase: maiA (TQ38_014165).
  4-Fumarylacetoacetate => Fumarate + Acetoacetate. Acetoacetate + Fumarate <=> 4-Fumarylacetoacetate + H2O (R01364, EC 3.7.1.2). Catalysed by fumarylacetoacetase: fahA (TQ38_013740); fumarylacetoacetate (FAA) hydrolase: TQ38_028470, TQ38_028590.
  Acrylamide => Acrylic acid. Acrylic acid + Ammonia <=> Acrylamide + H2O (R05551, EC 3.5.1.4). Catalysed by amidase: TQ38_006240, TQ38_023110.
  Phenylacetaldehyde => Phenylacetic acid. Phenylacetaldehyde + NAD+ + H2O <=> Phenylacetic acid + NADH + H+ (R02536, EC 1.2.1.39). Catalysed by phenylacetaldehyde dehydrogenase: TQ38_020535, TQ38_023455, TQ38_023485, TQ38_024470.
  2-Phenylacetamide => Phenylacetic acid. 2-Phenylacetamide + H2O <=> Phenylacetic acid + Ammonia (R02540, EC 3.5.1.4). Catalysed by amidase: TQ38_006240, TQ38_023110.
  Phenylacetonitrile => Phenylacetic acid. Phenylacetonitrile + 2 H2O <=> Phenylacetic acid + Ammonia (R07855, EC 3.5.5.1). Catalysed by nitrilase: TQ38_018865.

This pathway is Styrene degradation - Novosphingobium sp. P6W.
KEGG pathway nov00643
Class: Metabolism > Xenobiotics biodegradation and metabolism
